A KEGG organism pathway
Organism: Bacillus sp. PM8313 (Prokaryotes > Bacteria > Bacilli > Caryophanales)
Genes are placed on KEGG's reference pathway by orthology. The organism may not use every step.
Only part of this genome's gene assignments is listed here.

## Reaction sequence 1 (genes listed for only part of it)
Step 1: D-Ribulose 5-phosphate + Formaldehyde <=> D-arabino-Hex-3-ulose 6-phosphate (R05338, EC 4.1.2.43). Catalysed by 3-hexulose-6-phosphate synthase: hxlA (K9N56_15795).
Step 2: D-arabino-Hex-3-ulose 6-phosphate <=> D-Fructose 6-phosphate. Reaction R05339.
Step 3: D-Fructose 6-phosphate => D-Fructose 1,6-bisphosphate. ATP + D-Fructose 6-phosphate <=> ADP + D-Fructose 1,6-bisphosphate (R00756, EC 2.7.1.11). Catalysed by 6-phosphofructokinase 1: pfkA (K9N56_17280).
Step 4: D-Fructose 1,6-bisphosphate <=> D-Glyceraldehyde 3-phosphate. Reaction R01068.

## Reaction sequence 2
Step 1: Acetyl-CoA <=> Acetyl phosphate. Acetyl-CoA + Orthophosphate <=> CoA + Acetyl phosphate (R00230, EC 2.3.1.8). Catalysed by phosphate acetyltransferase: pta (K9N56_21650).
Step 2: Acetyl phosphate <=> Acetate. ATP + Acetate <=> ADP + Acetyl phosphate (R00315, EC 2.7.2.1). Catalysed by acetate kinase: K9N56_17370.

## Reaction sequence 3 (genes listed for only part of it)
Step 1: Glycine + Lipoylprotein => [Protein]-S8-aminomethyldihydrolipoyllysine + CO2. Reaction R03425.
Step 2: [Protein]-S8-aminomethyldihydrolipoyllysine + Tetrahydrofolate <=> Dihydrolipoylprotein + 5,10-Methylenetetrahydrofolate + Ammonia (R04125, EC 2.1.2.10). Catalysed by glycine cleavage system T protein (aminomethyltransferase): gcvT (K9N56_14940).
Step 3: Dihydrolipoylprotein => Lipoylprotein. Dihydrolipoylprotein + NAD+ <=> Lipoylprotein + NADH + H+ (R03815, EC 1.8.1.4). Catalysed by dihydrolipoyl dehydrogenase: lpdA (K9N56_08450), lpdA (K9N56_14695).
Step 4: From the substrate of step 2: Glycine + Tetrahydrofolate => Ammonia + 5,10-Methylenetetrahydrofolate. Glycine + Tetrahydrofolate + NAD+ <=> 5,10-Methylenetetrahydrofolate + Ammonia + CO2 + NADH + H+ (R01221, EC 1.4.1.27). Catalysed by dihydrolipoyl dehydrogenase: lpdA; glycine cleavage system T protein (aminomethyltransferase): gcvT.

## Reaction sequence 4 (genes listed for only part of it)
Step 1: beta-D-Glucose 6-phosphate => D-Glucono-1,5-lactone 6-phosphate. Reaction R02736 or R10907.
Step 2: D-Glucono-1,5-lactone 6-phosphate => 6-Phospho-D-gluconate. Reaction R02035.
Step 3: 6-Phospho-D-gluconate => D-Ribulose 5-phosphate. 6-Phospho-D-gluconate + NADP+ <=> D-Ribulose 5-phosphate + CO2 + NADPH + H+ (R01528, EC 1.1.1.44). Catalysed by 6-phosphogluconate dehydrogenase: gndA (K9N56_14610), gnd (K9N56_23090). Alternatively: 6-Phospho-D-gluconate + NAD+ <=> D-Ribulose 5-phosphate + CO2 + NADH + H+ (R10221, EC 1.1.1.343). Catalysed by 6-phosphogluconate dehydrogenase: gndA, gnd.

## Further reactions
Acetyl-CoA => Malonyl-CoA. ATP + Acetyl-CoA + HCO3- <=> ADP + Orthophosphate + Malonyl-CoA (R00742, EC 6.4.1.2). Catalysed by acetyl-CoA carboxylase, biotin carboxylase subunit: accC (K9N56_14825); acetyl-CoA carboxylase carboxyl transferase subunit beta: accD (K9N56_17290).
Fumarate <=> (S)-Malate. (S)-Malate <=> Fumarate + H2O (R01082, EC 4.2.1.2). Catalysed by fumarate hydratase, class II: fumC (K9N56_19365).
Succinate <=> Succinyl-CoA. ATP + Succinate + CoA <=> ADP + Orthophosphate + Succinyl-CoA (R00405, EC 6.2.1.5). Catalysed by succinyl-CoA synthetase alpha subunit: sucD (K9N56_09200); succinyl-CoA synthetase beta subunit: sucC (K9N56_09195).
D-Glyceraldehyde 3-phosphate <=> Glycerone phosphate (R01015, EC 5.3.1.1). Catalysed by triosephosphate isomerase (TIM): tpiA (K9N56_19915).
Pyruvate => Oxaloacetate. ATP + Pyruvate + HCO3- <=> ADP + Orthophosphate + Oxaloacetate (R00344, EC 6.4.1.1). Catalysed by pyruvate carboxylase: pyc (K9N56_08555).
Phosphoenolpyruvate => Pyruvate. ATP + Pyruvate <=> ADP + Phosphoenolpyruvate (R00200, EC 2.7.1.40). Catalysed by pyruvate kinase: pyk (K9N56_17275).
Hydrogen peroxide => Oxygen. 2 Hydrogen peroxide <=> Oxygen + 2 H2O (R00009, EC 1.11.1.6). Catalysed by catalase: katA (K9N56_22195).
L-Serine => O-Acetyl-L-serine. L-Serine + Acetyl-CoA <=> O-Acetyl-L-serine + CoA (R00586, EC 2.3.1.30). Catalysed by serine O-acetyltransferase: cysE (K9N56_00630).
Isocitrate => Glyoxylate. Isocitrate <=> Succinate + Glyoxylate (R00479, EC 4.1.3.1). Catalysed by isocitrate/methylisocitrate lyase: aceA (K9N56_22660).
Pyruvate => Acetyl-CoA. Pyruvate + CoA + NAD+ <=> Acetyl-CoA + CO2 + NADH + H+ (R00209, EC 1.2.1.104). Catalysed by pyruvate dehydrogenase E1 component subunit beta: pdhB (K9N56_08440); dihydrolipoyl dehydrogenase: lpdA; pyruvate dehydrogenase E2 component (dihydrolipoyllysine-residue acetyltransferase): K9N56_08445.
2-Oxoglutarate => Succinyl-CoA. 2-Oxoglutarate + CoA + NAD+ <=> Succinyl-CoA + CO2 + NADH + H+ (R08549, EC 1.2.1.105). Catalysed by 2-oxoglutarate dehydrogenase E1 component: sucA (K9N56_13050); dihydrolipoyl dehydrogenase: lpdA.
L-Serine => Ammonia + Pyruvate. L-Serine <=> Pyruvate + Ammonia (R00220, EC 4.3.1.19). Catalysed by threonine dehydratase: ilvA (K9N56_13330).

The pathway described above: Carbon metabolism - Bacillus sp. PM8313
KEGG pathway bapm01200
Class: Pathway map

## Modules complete in this genome
Formaldehyde assimilation, ribulose monophosphate pathway (M00345)
Citrate cycle, second carbon oxidation, 2-oxoglutarate => oxaloacetate (M00011)
Phosphate acetyltransferase-acetate kinase pathway, acetyl-CoA => acetate (M00579)
